3-chlorocatechol degradation I (ortho) in an organism or community that the file does not name
Subsystem of C_beijerinckii_13821 (DriesClose/Validation-PaRMMoSaHN), a genome-scale metabolic model of an organism or community that the file does not name. It holds 3 reactions.

1. 3-oxoadipate:NAD+ oxidoreductase (rxn02141_c0), EC 1.3.1.32
   H+ + NADH + Maleylacetate → NAD + 3-Oxoadipate  (cytosol)

2. 3-oxoadipate:NADP+ oxidoreductase (rxn02142_c0), EC 1.3.1.32
   H+ + NADPH + Maleylacetate → NADP + 3-Oxoadipate  (cytosol)

3. maleylacetate reductase (rxn16086_c0), EC 1.3.1.32
   H+ + NADH + 5-Methylmaleylacetate → NAD + 2-Methyl-3-oxoadipate  (cytosol)